One subsystem of SRR9220777.asm1 (Gibbons-Lab/2021_microbiome_course_data), a genome-scale metabolic model of an organism or community that the file does not name: 4 reactions and 3 genes.
The model file names no subsystems; reactions are grouped by the subsystem or pathway that their identifiers have in BiGG, VMH, KEGG or MetaCyc, so a group may be only a fragment of its pathway.

1. 4 amino 5 hydroxymethyl 2 methylpyrimidine synthetase
   5-amino-1-(5-phospho-D-ribosyl)imidazole + 2 H+ -> 4-Amino-5-hydroxymethyl-2-methylpyrimidine + Glycolaldehyde + Phosphate  (cytosol)
   Genes: k141_15_195

2. Thiamin phosphatase, EC 3.1.3.2
   H2O + Thiamin monophosphate -> Phosphate + Thiamin  (cytosol)

3. Thiamine diphosphokinase, EC 2.7.6.2
   ATP + Thiamin -> AMP + H+ + Thiamine diphosphate  (cytosol)
   Genes: k141_14_56

4. Thiaminase, EC 3.5.99.2
   H2O + Thiamin -> 4-Amino-5-hydroxymethyl-2-methylpyrimidine + 4-Methyl-5-(2-hydroxyethyl)-thiazole + H+  (cytosol)
   Genes: k141_12_72

Subsystem: Thiamine metabolism